linamarin degradation in Blautia producta
Subsystem of YL58 (AGStecher/OMM12-Resource), a genome-scale metabolic model of Blautia producta. It holds 15 reactions and 4 genes.

- H2O + CELB => 2 beta-D-Glucose in the cytosol. cellobiose glucohydrolase (EC 3.2.1.21), encoded by QQQ91644_1 or QQQ94715_1 or QQQ94729_1 or QQQ95052_1.
- H2O + CELB => 2 D-Glucose in the cytosol. cellobiose glucohydrolase (EC 3.2.1.21), encoded by QQQ91644_1 or QQQ94715_1 or QQQ94729_1 or QQQ95052_1.
- H2O + alpha-Methyl-D-glucoside <=> D-Glucose + Methanol in the cytosol. beta-glucosidase (methyl-alpha-D-glucoside) (EC 3.2.1.21), encoded by QQQ91644_1 or QQQ94715_1 or QQQ94729_1 or QQQ95052_1.
- H2O + beta-Methylglucoside <=> D-Glucose + Methanol in the cytosol. beta-glucosidase (EC 3.2.1.21), encoded by QQQ91644_1 or QQQ94715_1 or QQQ94729_1 or QQQ95052_1.
- H2O + beta-D-Glucosyl-2-coumarinate => D-Glucose + 2-Coumarinate in the cytosol. beta-D-Glucosyl-2-coumarinate glucohydrolase (EC 3.2.1.21), encoded by QQQ91644_1 or QQQ94715_1 or QQQ94729_1 or QQQ95052_1.
- H2O + D-Glucoside => D-Glucose + ROH in the cytosol. D-Glucoside glucohydrolase (EC 3.2.1.21), encoded by QQQ91644_1 or QQQ94715_1 or QQQ94729_1 or QQQ95052_1.
- H2O + Cyanoglycoside => D-Glucose + Cyanohydrin in the cytosol. Cyanoglycoside glucohydrolase (EC 3.2.1.21), encoded by QQQ91644_1 or QQQ94715_1 or QQQ94729_1 or QQQ95052_1. KEGG R04949; MetaNetX MNXR109242.
- H2O + beta-Cellobiose => 2 beta-D-Glucose in the cytosol. cellobiose glucohydrolase (EC 3.2.1.21), encoded by QQQ91644_1 or QQQ94715_1 or QQQ94729_1 or QQQ95052_1.
- H2O + alpha-Cellobiose => 2 ALPHA-D-GLUCOSE in the cytosol. cellobiose glucohydrolase (EC 3.2.1.21), encoded by QQQ91644_1 or QQQ94715_1 or QQQ94729_1 or QQQ95052_1.
- H2O + Cyanoglycoside => beta-D-Glucose + Cyanohydrin in the cytosol. Cyanoglycoside glucohydrolase (EC 3.2.1.21), encoded by QQQ91644_1 or QQQ94715_1 or QQQ94729_1 or QQQ95052_1.
- H2O + Cyanoglycoside => Cyanohydrin + ALPHA-D-GLUCOSE in the cytosol. Cyanoglycoside glucohydrolase (EC 3.2.1.21), encoded by QQQ91644_1 or QQQ94715_1 or QQQ94729_1 or QQQ95052_1.
- H2O + beta-D-Glucosyl-2-coumarinate => beta-D-Glucose + 2-Coumarinate in the cytosol. beta-D-Glucosyl-2-coumarinate glucohydrolase (EC 3.2.1.21), encoded by QQQ91644_1 or QQQ94715_1 or QQQ94729_1 or QQQ95052_1.
- H2O + beta-D-Glucosyl-2-coumarinate => 2-Coumarinate + ALPHA-D-GLUCOSE in the cytosol. beta-D-Glucosyl-2-coumarinate glucohydrolase (EC 3.2.1.21), encoded by QQQ91644_1 or QQQ94715_1 or QQQ94729_1 or QQQ95052_1.
- H2O + Cellulose => beta-D-Glucose in the cytosol. 1,4-beta-D-Glucan glucohydrolase (EC 3.2.1.21), encoded by QQQ91644_1 or QQQ94715_1 or QQQ94729_1 or QQQ95052_1.
- 499 H2O + Cellulose-e0 => 500 D-Glucose in the extracellular space. Extracellular cellulose degradation (EC 3.2.1.21), encoded by QQQ91644_1 or QQQ94715_1 or QQQ94729_1 or QQQ95052_1.

Genes: QQQ91644_1, QQQ94715_1, QQQ94729_1, QQQ95052_1